Alternate Carbon, Ascorbate and Aldarate Metabolism in an organism or community that the file does not name
Subsystem of SRR9222184.asm1 (Gibbons-Lab/2021_microbiome_course_data), a genome-scale metabolic model of an organism or community that the file does not name. It holds 3 reactions and 1 gene.
The model file names no subsystems; reactions are grouped by the subsystem or pathway that their identifiers have in BiGG, VMH, KEGG or MetaCyc, so a group may be only a fragment of its pathway.

- 2,5-diketo-D-gluconate + H+ + NADPH → 2-Dehydro-D-gluconate + NADP+ in the cytosol. 2 5 diketo D gluconate reductase, encoded by k79_9_68.
- 2 5 Dioxopentanoate + H2O + NADP+ ⇌ 2-Oxoglutarate + 2 H+ + NADPH in the cytosol. Ketoglutarate semialdehyde dehydrogenase, no gene assigned.
- D-Galacturonate + H2O + NAD+ ⇌ D-Galactarate + 2 H+ + NADH in the cytosol. Galacturonate dehydrogenase, no gene assigned.